Gut microbiome atlas model msp_1102: Methane metabolism
Organism: Firmicutes bacterium CAG:552 (metagenomic species pangenome msp_1102)
6 reactions.
The model file names no subsystems; reactions are grouped by the subsystem or pathway that their identifiers have in BiGG, VMH, KEGG or MetaCyc, so a group may be only a fragment of its pathway.

reaction | equation | compartment | EC | gene rule | PMID
S-Formylglutathione hydrolase | H2O + S-Formylglutathione → GSH + Formate + H+ | cytosol | 3.1.2.12 | - | -
rxn07849 | H2O + Formylmethanofuran ⇌ Formate + Methanofuran | cytosol | 1.2.99.5 | - | -
carbon-monoxide,water:ferredoxin oxidoreductase | H2O + CO + Oxidizedferredoxin ⇌ CO2 + 3 H+ + Reducedferredoxin | cytosol | 1.2.7.4 | - | -
ATP:D-fructose-6-phosphate 1-phosphotransferase | ATP + D-fructose-6-phosphate → ADP + D-fructose-1,6-bisphosphate | cytosol | 2.7.1.11 | - | -
D-Fructose-1,6-bisphosphate 1-phosphohydrolase | H2O + D-fructose-1,6-bisphosphate → Phosphate + H+ + D-fructose-6-phosphate | cytosol | 3.1.3.11 | - | -
D-Fructose-1,6-bisphosphate D-glyceraldehyde-3-phosphate-lyase | D-fructose-1,6-bisphosphate ⇌ Glycerone-phosphate + Glyceraldehyde3-phosphate | cytosol | 4.1.2.13 | - | -